AGORA2 Campylobacter coli 1957: Aminosugar metabolism
Organism: Campylobacter coli 1957
10 reactions and 13 genes.

1. N-Acetylneuraminate 9-Phosphate Pyruvate-Lyase (Pyruvate-Phosphorylating), EC 2.5.1.57
   N-acetyl-D-mannosamine 6-phosphate(2-) + H2O + Phosphoenolpyruvate → N-Acetylneuraminate 9-phosphate + phosphate  (cytosol)
   Genes: metK

2. UDPglucosamine 4-epimerase
   UDP-glucosamine ⇌ UDP-galactosamine  (cytosol)
   Genes: CCO65_RS08735 or CCO65_RS00110 or WP_002806629.1

3. Glutamine-Fructose-6-Phosphate Transaminase, EC 2.6.1.16
   D-Fructose 6-phosphate + L-glutamine → D-Glucosamine 6-phosphate + L-glutamate  (cytosol)
   Genes: 887297.3.1218.peg

4. UDP-N-Acetylglucosamine Diphosphorylase, EC 2.7.7.23
   N-Acetyl-D-glucosamine 1-phosphate + H+ + UTP → Diphosphate + UDP-N-acetyl-alpha-D-glucosamine(2-)  (cytosol)
   Genes: 887297.3.328_5_4.peg

5. UDP-N-acetylglucosamine 2-epimerase, EC 5.1.3.14
   UDP-N-acetyl-alpha-D-glucosamine(2-) ⇌ UDP-N-acetyl-D-mannosamine  (cytosol)
   Genes: WP_002811473.1 or CCO65_RS00330

6. UDP-N-acetyl-D-glucosamine 2-epimerase (Hydrolysis), EC 3.2.1.183, 5.1.3.14, 5.1.3.7
   H2O + UDP-N-acetyl-alpha-D-glucosamine(2-) ⇌ N-acetyl-D-mannosamine + H+ + UDP  (cytosol)
   Genes: CCO65_RS00330 or WP_002811473.1

7. N-acetylneuraminate synthase, EC 2.5.1.56, 4.1.3.19
   N-acetyl-D-mannosamine + H2O + Phosphoenolpyruvate → N-acetylneuraminate + phosphate  (cytosol)
   Genes: WP_002807490.1 or metK

8. UDP-N-Acetylglucosamine 4-Epimerase, EC 5.1.3.7
   UDP-N-acetyl-alpha-D-glucosamine(2-) ⇌ UDP-N-acetyl-D-galactosamine(2-)  (cytosol)
   Genes: WP_002806629.1 or CCO65_RS00110 or CCO65_RS08735

9. UDP-N-acetylglucosamine acyltransferase, EC 2.3.1.129
   (R)-3-Hydroxytetradecanoyl-[acyl-carrier protein] + UDP-N-acetyl-alpha-D-glucosamine(2-) ⇌ acyl carrier protein + UDP-3-O-(3-hydroxytetradecanoyl)-N-acetylglucosamine  (cytosol)
   Genes: CCO65_RS06875 or lpxA

10. UDP-N-acetylglucosamine 1-carboxyvinyltransferase (EC 2.5.1.7)
   Phosphoenolpyruvate + UDP-N-acetyl-alpha-D-glucosamine(2-) ⇌ phosphate + UDP-N-acetyl-3-O-(1-carboxyvinyl)-D-glucosamine  (cytosol)
   Genes: CCO65_RS02195 or WP_002784727.1